Organism: Rattus norvegicus
Category: Metabolic

Summary
A triglyceride (TG, triacylglycerol, TAG, or triacylglyceride) is an ester derived from glycerol and three fatty acids. Triglycerides are the main constituents of body fat in humans and other animals, as well as vegetable fat. They are also present in the blood to enable the bidirectional transference of adipose fat and blood glucose from the liver, and are a major component of human skin oils (Wikipedia). De novo biosynthesis of triglycerides is also known as the phosphatidic acid pathway, and it is mainly associated with the liver and adipose tissue. All membrane-localized enzymes are coloured dark green in the image. First, dihydroxyacetone phosphate (or glycerone phosphate) from glycolysis is used by the cytosolic enzyme glycerol-3-phosphate dehydrogenase [NAD(+)] to synthesize sn-glycerol 3-phosphate. Second, the mitochondrial outer membrane enzyme glycerol-3-phosphate acyltransferase esterifies an acyl-group to the sn-1 position of sn-glycerol 3-phosphate to form 1-acyl-sn-glycerol 3-phosphate (lysophosphatidic acid or LPA). The next three steps are localized to the endoplasmic reticulum membrane. The enzyme 1-acyl-sn-glycerol-3-phosphate acyltransferase converts LPA into phosphatidic acid (1,2-diacyl-sn-glycerol 3-phosphate) by esterifying an acyl-group to the sn-2 position of the glycerol backbone. Next, magnesium-dependent phosphatidate phosphatase catalyzes the conversion of phosphatidic acid into diacylglycerol. Last, the enzyme diacylglycerol O-acyltransferase synthesizes triacylglycerol from diacylglycerol and a fatty acyl-CoA.

Proteins
Glycerol-3-phosphate dehydrogenase [NAD(+)] (Gpd1l, D3ZAP9); Glycerol-3-phosphate acyltransferase 2, mitochondrial (Gpat2, D3ZI76); 1-acylglycerol-3-phosphate O-acyltransferase 1; Lipin 2; Diacylglycerol O-acyltransferase 1 (Dgat1, Q9ERM3)

Metabolites
Clupanodonoyl-CoA; Coenzyme A; DG(18:3(6Z,9Z,12Z)/22:5(7Z,10Z,13Z,16Z,19Z)/0:0); Dihydroxyacetone phosphate; Glycerol 3-phosphate; Hydrogen Ion; LPA(18:3(6Z,9Z,12Z)/0:0); NAD; NADH; PA(18:3(6Z,9Z,12Z)/22:5(7Z,10Z,13Z,16Z,19Z)); Phosphate; TG(18:3(6Z,9Z,12Z)/22:5(7Z,10Z,13Z,16Z,19Z)/24:0); Tetracosanoyl-CoA; Water; gamma-Linolenoyl-CoA

Reactions and transport
1. NADH + Dihydroxyacetone phosphate + Hydrogen Ion => NAD + Glycerol 3-phosphate; enzyme: Glycerol-3-phosphate dehydrogenase [NAD(+)], cytoplasmic (Gpd1l)
2. gamma-Linolenoyl-CoA + Glycerol 3-phosphate => Coenzyme A + LPA(18:3(6Z,9Z,12Z)/0:0); enzyme: Glycerol-3-phosphate acyltransferase 2, mitochondrial (Gpat2)
3. Transport: LPA(18:3(6Z,9Z,12Z)/0:0) [Mitochondrial Outer Membrane] => LPA(18:3(6Z,9Z,12Z)/0:0) [Endoplasmic Reticulum Membrane]
4. Clupanodonoyl-CoA + LPA(18:3(6Z,9Z,12Z)/0:0) => Coenzyme A + PA(18:3(6Z,9Z,12Z)/22:5(7Z,10Z,13Z,16Z,19Z)); enzyme: 1-acylglycerol-3-phosphate O-acyltransferase 1
5. Water + PA(18:3(6Z,9Z,12Z)/22:5(7Z,10Z,13Z,16Z,19Z)) => DG(18:3(6Z,9Z,12Z)/22:5(7Z,10Z,13Z,16Z,19Z)/0:0) + Phosphate; enzyme: Lipin 2
6. Tetracosanoyl-CoA + DG(18:3(6Z,9Z,12Z)/22:5(7Z,10Z,13Z,16Z,19Z)/0:0) => Coenzyme A + TG(18:3(6Z,9Z,12Z)/22:5(7Z,10Z,13Z,16Z,19Z)/24:0); enzyme: Diacylglycerol O-acyltransferase (Dgat1)

Linked pathways
Glycolysis via Dihydroxyacetone phosphate

Pathway: De Novo Triacylglycerol Biosynthesis TG(18:3(6Z,9Z,12Z)/22:5(7Z,10Z,13Z,16Z,19Z)/24:0) (SMP0091087, PW092107)